Pathway: Valine, leucine and isoleucine biosynthesis - Pseudoalteromonas sp. CF6-2
KEGG pathway pscf00290
Organism: Pseudoalteromonas sp. CF6-2 (Prokaryotes > Bacteria > other Gammaproteobacteria > Pseudoalteromonas)
Projected from a reference pathway through KEGG orthologs, so not all of it need apply to this organism.
Only part of this genome's gene assignments is listed here.
Class: Metabolism > Amino acid metabolism

## Valine/isoleucine biosynthesis, pyruvate => valine / 2-oxobutanoate => isoleucine (module M00019, complete in this genome)
1. Pyruvate => (S)-2-Acetolactate. (S)-2-Acetolactate + CO2 <=> 2 Pyruvate (R00226, EC 2.2.1.6). Catalysed by acetolactate synthase I/III small subunit: ilvN (L3Q70_18650); acetolactate synthase II small subunit: ilvM (L3Q70_14795).
2. (S)-2-Acetolactate <=> 3-Hydroxy-3-methyl-2-oxobutanoic acid (R05071, EC 1.1.1.86). Catalysed by ketol-acid reductoisomerase: ilvC (L3Q70_05705).
3. 3-Hydroxy-3-methyl-2-oxobutanoic acid <=> (R)-2,3-Dihydroxy-3-methylbutanoate. (R)-2,3-Dihydroxy-3-methylbutanoate + NADP+ <=> 3-Hydroxy-3-methyl-2-oxobutanoic acid + NADPH + H+ (R04440, EC 1.1.1.86). Catalysed by ketol-acid reductoisomerase: ilvC.
Alternative to steps 2-3: (S)-2-Acetolactate => (R)-2,3-Dihydroxy-3-methylbutanoate. (R)-2,3-Dihydroxy-3-methylbutanoate + NADP+ <=> (S)-2-Acetolactate + NADPH + H+ (R04439, EC 1.1.1.86). Catalysed by ketol-acid reductoisomerase: ilvC.
4. (R)-2,3-Dihydroxy-3-methylbutanoate => 3-Methyl-2-oxobutanoic acid. (R)-2,3-Dihydroxy-3-methylbutanoate <=> 3-Methyl-2-oxobutanoic acid + H2O (R04441, EC 4.2.1.9). Catalysed by dihydroxy-acid dehydratase: ilvD (L3Q70_14790).
5. 3-Methyl-2-oxobutanoic acid => L-Valine. Reaction R01214.
6. New starting compound: 2-Oxobutanoate => (S)-2-Aceto-2-hydroxybutanoate. Pyruvate + 2-Oxobutanoate <=> (S)-2-Aceto-2-hydroxybutanoate + CO2 (R08648, EC 2.2.1.6). Catalysed by acetolactate synthase I/III small subunit: ilvN; acetolactate synthase II small subunit: ilvM.
7. (S)-2-Aceto-2-hydroxybutanoate <=> (R)-3-Hydroxy-3-methyl-2-oxopentanoate (R05069, EC 1.1.1.86). Catalysed by ketol-acid reductoisomerase: ilvC.
8. (R)-3-Hydroxy-3-methyl-2-oxopentanoate <=> (R)-2,3-Dihydroxy-3-methylpentanoate. (R)-2,3-Dihydroxy-3-methylpentanoate + NADP+ <=> (R)-3-Hydroxy-3-methyl-2-oxopentanoate + NADPH + H+ (R05068, EC 1.1.1.86). Catalysed by ketol-acid reductoisomerase: ilvC.
9. (R)-2,3-Dihydroxy-3-methylpentanoate => (S)-3-Methyl-2-oxopentanoic acid. (R)-2,3-Dihydroxy-3-methylpentanoate <=> (S)-3-Methyl-2-oxopentanoic acid + H2O (R05070, EC 4.2.1.9). Catalysed by dihydroxy-acid dehydratase: ilvD.
10. (S)-3-Methyl-2-oxopentanoic acid => L-Isoleucine. Reaction R02199.

## Leucine biosynthesis, 2-oxoisovalerate => 2-oxoisocaproate (module M00432, complete in this genome)
1. 3-Methyl-2-oxobutanoic acid + Acetyl-CoA => alpha-Isopropylmalate. alpha-Isopropylmalate + CoA <=> Acetyl-CoA + 3-Methyl-2-oxobutanoic acid + H2O (R01213, EC 2.3.3.13). Catalysed by 2-isopropylmalate synthase: leuA (L3Q70_15785).
2. alpha-Isopropylmalate <=> (2R,3S)-3-Isopropylmalate. alpha-Isopropylmalate <=> 2-Isopropylmaleate + H2O (R03968, EC 4.2.1.33). Catalysed by 3-isopropylmalate/(R)-2-methylmalate dehydratase large subunit: leuC (L3Q70_15775); 3-isopropylmalate/(R)-2-methylmalate dehydratase small subunit: leuD (L3Q70_15770). Then: (2R,3S)-3-Isopropylmalate <=> 2-Isopropylmaleate + H2O (R04001, EC 4.2.1.33). Catalysed by 3-isopropylmalate/(R)-2-methylmalate dehydratase large subunit: leuC; 3-isopropylmalate/(R)-2-methylmalate dehydratase small subunit: leuD.
3. (2R,3S)-3-Isopropylmalate => 4-Methyl-2-oxopentanoate. (2R,3S)-3-Isopropylmalate + NAD+ <=> (2S)-2-Isopropyl-3-oxosuccinate + NADH + H+ (R04426, EC 1.1.1.85). Catalysed by 3-isopropylmalate dehydrogenase: leuB (L3Q70_15780). Then: 4-Methyl-2-oxopentanoate + CO2 <=> (2S)-2-Isopropyl-3-oxosuccinate (R01652). Non-enzymatic.

## Isoleucine biosynthesis, pyruvate => 2-oxobutanoate (module M00535, partly present)
1. Pyruvate => (R)-2-Methylmalate. Reaction R07399.
2. (R)-2-Methylmalate => 2-Methylmaleate. (R)-2-Methylmalate <=> 2-Methylmaleate + H2O (R03896, EC 4.2.1.35). Catalysed by 3-isopropylmalate/(R)-2-methylmalate dehydratase large subunit: leuC; 3-isopropylmalate/(R)-2-methylmalate dehydratase small subunit: leuD.
3. 2-Methylmaleate => D-erythro-3-Methylmalate. 2-Methylmaleate + H2O <=> D-erythro-3-Methylmalate (R03898, EC 4.2.1.35). Catalysed by 3-isopropylmalate/(R)-2-methylmalate dehydratase large subunit: leuC; 3-isopropylmalate/(R)-2-methylmalate dehydratase small subunit: leuD.
4. D-erythro-3-Methylmalate => 2-Oxobutanoate. 2-Oxobutanoate + CO2 + NADH + H+ <=> D-erythro-3-Methylmalate + NAD+ (R00994, EC 1.1.1.85). Catalysed by 3-isopropylmalate dehydrogenase: leuB.

## Further reactions
L-Threonine => 2-Oxobutanoate. L-Threonine <=> 2-Oxobutanoate + Ammonia (R00996, EC 4.3.1.19). Catalysed by threonine dehydratase: ilvA (L3Q70_14785).
3-Methyl-2-oxobutanoic acid => L-Valine. L-Valine + H2O + NAD+ <=> 3-Methyl-2-oxobutanoic acid + Ammonia + NADH + H+ (R01434, EC 1.4.1.9). Catalysed by leucine dehydrogenase: L3Q70_06470.
(S)-3-Methyl-2-oxopentanoic acid => L-Isoleucine. L-Isoleucine + NAD+ + H2O <=> (S)-3-Methyl-2-oxopentanoic acid + Ammonia + NADH + H+ (R02196, EC 1.4.1.9). Catalysed by leucine dehydrogenase: L3Q70_06470.
L-Leucine <=> 4-Methyl-2-oxopentanoate. L-Leucine + H2O + NAD+ <=> 4-Methyl-2-oxopentanoate + Ammonia + NADH + H+ (R01088, EC 1.4.1.9). Catalysed by leucine dehydrogenase: L3Q70_06470.

## Modules complete in this genome
Valine/isoleucine biosynthesis, pyruvate => valine / 2-oxobutanoate => isoleucine (M00019)
Isoleucine biosynthesis, threonine => 2-oxobutanoate => isoleucine (M00570)
Leucine biosynthesis, 2-oxoisovalerate => 2-oxoisocaproate (M00432)
